CoA synthesis in Corynebacterium amycolatum SK46
Subsystem of AGORA 1.03 Corynebacterium amycolatum SK46, a genome-scale metabolic model of Corynebacterium amycolatum SK46. It holds 12 reactions and 11 genes.

1. acyl-carrier protein synthase (ACPS1), EC 2.7.8.7
   apoprotein + Coenzyme A → acyl carrier protein + proton + adenosine 3,5-bismonophosphate(4-)  (cytosol)
   Genes: g.2252.peg.113

2. ATP:Pantothenate 4-Phosphotransferase (r0578)
   ATP + pantetheine ⇌ ADP + proton + Pantetheine 4-phosphate  (cytosol)
   Genes: g.2252.peg.723

3. Phosphopantetheine Adenylyltransferase (Ec 2.7.7.3) (PTPAT)
   ATP + proton + Pantetheine 4-phosphate → Dephospho-CoA + Diphosphate  (cytosol)
   Genes: 553204.6.peg.150

4. Dephospho Coenzyme A Kinase (DPCOAK), EC 2.7.1.24
   ATP + Dephospho-CoA → ADP + Coenzyme A + proton  (cytosol)
   Genes: 553204.6.peg.808

5. 2 dehydropantoate formaldehyde lyase 3 methyl 2 oxobutanoate forming (2DHPL)
   2-Dehydropantoate ⇌ 3-methyl-2-oxobutanoate + formaldehyde  (cytosol)
   Genes: g.2252.peg.1474

6. 3-methyl-2-oxobutanoate hydroxymethyltransferase (MOHMT), EC 2.1.2.11
   3-methyl-2-oxobutanoate + Water + 5,10-Methylenetetrahydrofolate → 2-Dehydropantoate + 5,6,7,8-Tetrahydrofolate  (cytosol)
   Genes: 553204.6.peg.1405

7. 2 dehydropantoate 2 reductase (DPRr)
   2-Dehydropantoate + proton + Nicotinamide adenine dinucleotide phosphate - reduced ⇌ Nicotinamide adenine dinucleotide phosphate + (R)-Pantoate  (cytosol)
   Genes: 553204.6.peg.1393

8. pantothenate synthase (PANTS), EC 6.3.2.1
   beta-alanine + ATP + (R)-Pantoate → AMP + proton + (R)-Pantothenate + Diphosphate  (cytosol)
   Genes: 553204.6.peg.726

9. Pantothenate Kinase (PNTK), EC 2.7.1.33
   ATP + (R)-Pantothenate → D-4-Phosphopantothenate + ADP + proton  (cytosol)
   Genes: 553204.6.peg.1106

10. Phosphopantothenate-Cysteine Ligase (PPNCL3), EC 6.3.2, 6.3.2.5
   D-4-Phosphopantothenate + ATP + L-cysteine → N-((R)-4-Phosphopantothenoyl)-L-cysteine + AMP + proton + Diphosphate  (cytosol)
   Genes: 553204.6.peg.1174

11. Phosphopantothenoylcysteine Decarboxylase (PPCDC), EC 4.1.1.36
   N-((R)-4-Phosphopantothenoyl)-L-cysteine + proton → carbon dioxide + Pantetheine 4-phosphate  (cytosol)
   Genes: 553204.6.peg.1174

12. (R)-4-Phosphopantothenate:L-Cysteine Ligase Ec:6.3.2.5 (r0671)
   D-4-Phosphopantothenate + CTP + L-cysteine → N-((R)-4-Phosphopantothenoyl)-L-cysteine + CMP + proton + Diphosphate  (cytosol)
   Genes: g.2252.peg.970

Genes: g.2252.peg.1474, g.2252.peg.113, 553204.6.peg.808, 553204.6.peg.1393, 553204.6.peg.1405, 553204.6.peg.726, 553204.6.peg.1106, 553204.6.peg.1174, 553204.6.peg.150, g.2252.peg.723, g.2252.peg.970